A KEGG organism pathway
Organism: Streptomyces sp. CA-256286 (Prokaryotes > Bacteria > Actinomycetota > Streptomyces)
The steps and any description are KEGG's general ones. This genome's genes are matched to them by orthology.
Only part of this genome's gene assignments is listed here.

Reaction sequence 1
(1) Pyruvate + Thiamin diphosphate => 2-(alpha-Hydroxyethyl)thiamine diphosphate. Pyruvate + Thiamin diphosphate <=> 2-(alpha-Hydroxyethyl)thiamine diphosphate + CO2 (R00014, EC 1.2.4.1). Catalysed by pyruvate dehydrogenase E1 component: aceE_1 (JHY03_16600), aceE_2 (JHY03_18790).
(2) 2-(alpha-Hydroxyethyl)thiamine diphosphate + Enzyme N6-(lipoyl)lysine <=> [Dihydrolipoyllysine-residue acetyltransferase] S-acetyldihydrolipoyllysine + Thiamin diphosphate (R03270, EC 1.2.4.1). Catalysed by pyruvate dehydrogenase E1 component: aceE_1, aceE_2.
(3) [Dihydrolipoyllysine-residue acetyltransferase] S-acetyldihydrolipoyllysine <=> Acetyl-CoA + Enzyme N6-(dihydrolipoyl)lysine. Acetyl-CoA + Enzyme N6-(dihydrolipoyl)lysine <=> CoA + [Dihydrolipoyllysine-residue acetyltransferase] S-acetyldihydrolipoyllysine (R02569, EC 2.3.1.12). Catalysed by pyruvate dehydrogenase E2 component (dihydrolipoyllysine-residue acetyltransferase): sucB (JHY03_16580).
- Alternative to steps 1-3: Pyruvate => Acetyl-CoA. Pyruvate + CoA + NAD+ <=> Acetyl-CoA + CO2 + NADH + H+ (R00209, EC 1.2.1.104). Catalysed by pyruvate dehydrogenase E1 component: aceE_1, aceE_2; dihydrolipoyl dehydrogenase: lpdA (JHY03_16570); pyruvate dehydrogenase E2 component (dihydrolipoyllysine-residue acetyltransferase): sucB.
(4) Enzyme N6-(dihydrolipoyl)lysine <=> Enzyme N6-(lipoyl)lysine. Enzyme N6-(dihydrolipoyl)lysine + NAD+ <=> Enzyme N6-(lipoyl)lysine + NADH + H+ (R07618, EC 1.8.1.4). Catalysed by dihydrolipoyl dehydrogenase: lpdA.

Further reactions
- Pyruvate <=> Phosphoenolpyruvate. ATP + Pyruvate + Orthophosphate <=> AMP + Phosphoenolpyruvate + Diphosphate (R00206, EC 2.7.9.1). Catalysed by pyruvate, orthophosphate dikinase: JHY03_19830.
- Acetyl phosphate <=> Acetate. ATP + Acetate <=> ADP + Acetyl phosphate (R00315, EC 2.7.2.1). Catalysed by acetate kinase: ackA (JHY03_68830).
- Phosphoenolpyruvate => Pyruvate. ATP + Pyruvate <=> ADP + Phosphoenolpyruvate (R00200, EC 2.7.1.40). Catalysed by pyruvate kinase: pyk_1 (JHY03_14630), pyk_2 (JHY03_50370).
- Acetate <=> Acetyl-CoA. ATP + Acetate + CoA <=> ADP + Acetyl-CoA + Orthophosphate (R00229, EC 6.2.1.13). Catalysed by acetate---CoA ligase (ADP-forming): JHY03_41210.
- Acetate <=> Acetyl adenylate. ATP + Acetate <=> Diphosphate + Acetyl adenylate (R00316, EC 6.2.1.1). Catalysed by acetyl-CoA synthetase: acs (JHY03_30860).
- Acetyl adenylate <=> Acetyl-CoA. Acetyl adenylate + CoA <=> AMP + Acetyl-CoA (R00236, EC 6.2.1.1). Catalysed by acetyl-CoA synthetase: acs.
- Acetyl-CoA => Acetoacetyl-CoA. 2 Acetyl-CoA <=> CoA + Acetoacetyl-CoA (R00238, EC 2.3.1.9). Catalysed by acetyl-CoA C-acetyltransferase: JHY03_28790.
- Acetyl-CoA => Malonyl-CoA. ATP + Acetyl-CoA + HCO3- <=> ADP + Orthophosphate + Malonyl-CoA (R00742, EC 6.4.1.2). Catalysed by acetyl-CoA/propionyl-CoA/long-chain acyl-CoA carboxylase, biotin carboxylase, biotin carboxyl carrier protein: JHY03_45490.
- Phosphoenolpyruvate => Pyruvate. Nucleoside triphosphate + Pyruvate <=> NDP + Phosphoenolpyruvate (R02320, EC 2.7.1.40). Catalysed by pyruvate kinase: pyk_1, pyk_2.
- (S)-Malate <=> Fumarate. (S)-Malate <=> Fumarate + H2O (R01082, EC 4.2.1.2). Catalysed by fumarate hydratase, class II: aspA (JHY03_46600).
- Acetaldehyde <=> Acetate. Acetaldehyde + NAD+ + H2O <=> Acetate + NADH + H+ (R00710, EC 1.2.1.3). Catalysed by aldehyde dehydrogenase (NAD+): JHY03_11550, JHY03_30260.
- Acetaldehyde <=> Acetate. Acetaldehyde + NADP+ + H2O <=> Acetate + NADPH + H+ (R00711, EC 1.2.1.-). Catalysed by aldehyde dehydrogenase: JHY03_66500.

This pathway is Pyruvate metabolism - Streptomyces sp. CA-256286.
KEGG pathway stcz00620
Class: Metabolism > Carbohydrate metabolism

Modules complete in this genome
- Phosphate acetyltransferase-acetate kinase pathway, acetyl-CoA => acetate (M00579)
- Pyruvate oxidation, pyruvate => acetyl-CoA (M00307)
